Organism: Saccharomyces cerevisiae
Category: Metabolite Pathway / Metabolic

Summary
Phosphatidyl ethanolamine reacts with S-adenosylmethionine through a phosphatdylethanolamine N-methyltransferase resulting in the release of hydrogen ion and S-adenosylhomocysteine an a PE-NMe. The PE-NMe reacts with S'-adenosylmethionine through a phosphotidyl-N-methylethanolamine N-methyltransferase resulting in the release of hydrogen ion, s-adenosylhomocysteine and PE-NMe2. The PE-NMe2 reacts with s-adenosylmethionine through a phosphotidyl-N-methylethanolamine N-methyltransferase resuilting in the release of hydrogen ion, s-adenosylhomocysteine and PC

Reactions
1. PE(14:0/14:1(11Z)) + S-Adenosylmethionine => PE-NMe(14:0/14:1(11Z)) + S-Adenosylhomocysteine + Hydrogen Ion; catalyst: Phosphatidylethanolamine N-methyltransferase (CHO2); EC 2.1.1.17
2. PE-NMe(14:0/14:1(11Z)) + S-Adenosylmethionine => S-Adenosylhomocysteine + Hydrogen Ion + PE-NMe2(14:0/14:1(11Z)); catalyst: Phosphatidyl-N-methylethanolamine N-methyltransferase (OPI3); EC 2.1.1.17,2.1.1.71
3. PE-NMe2(14:0/14:1(11Z)) + S-Adenosylmethionine => PC(14:0/14:1(11Z)) + S-Adenosylhomocysteine + Hydrogen Ion; catalyst: Phosphatidyl-N-methylethanolamine N-methyltransferase (OPI3)

Proteins
Phosphatidyl-N-methylethanolamine N-methyltransferase (OPI3, P05375); Phosphatidylethanolamine N-methyltransferase (CHO2, P05374)

Metabolites
Hydrogen Ion; PC(14:0/14:1(11Z)); PE(14:0/14:1(11Z)); PE-NMe(14:0/14:1(11Z)); PE-NMe2(14:0/14:1(11Z)); S-Adenosylhomocysteine; S-Adenosylmethionine

References
PMID 20656373, PMID 11115895, PMID 16246068, PMID 8585325, PMID 2445736, PMID 9169869, PMID 8840504, PMID 8641269

Pathway: Phosphatidylcholine Biosynthesis PC(14:0/14:1(11Z)) (SMP0002545, PW002815)